Lysine metabolism in Enterococcus faecalis B2949
Subsystem of AGORA2 Enterococcus faecalis B2949, a genome-scale metabolic model of Enterococcus faecalis B2949, version 2.01. It holds 7 reactions and 6 genes.

1. 4-hydroxy-tetrahydrodipicolinate synthase (4HTHDS)
   L-Aspartate 4-semialdehyde + Pyruvate <=> 4-hydroxy-tetrahydrodipicolinate + H2O + H+  (cytosol)
   Genes: 1157394.3.1181.peg

2. 4-hydroxy-tetrahydrodipicolinate reductase (4HTHDR)
   4-hydroxy-tetrahydrodipicolinate + H+ + NADH <=> H2O + NAD+ + 2,3,4,5-Tetrahydrodipicolinate  (cytosol)
   Genes: 1157394.3.1539.peg

3. L,L-diaminopimelate aminotransferase (irreversible) (26DAPLLATi)
   L-glutamate + H2O + H+ + 2,3,4,5-Tetrahydrodipicolinate => LL-2,6-Diaminoheptanedioate + 2-Oxoglutarate  (cytosol)
   Genes: 1157394.3.1133.peg

4. diaminopimelate epimerase (DAPE), EC 5.1.1.7
   LL-2,6-Diaminoheptanedioate <=> meso-2,6-Diaminoheptanedioate  (cytosol)
   Genes: SOU_RS06235

5. Acetyl-L,L-diaminopimelate aminotransferase (ACEDIPIT), EC 2.6.1.-
   2-Oxoglutarate + N6-Acetyl-LL-2,6-diaminoheptanedioate <=> N Acetyl L 2 amino 6 oxopimelate + L-glutamate  (cytosol)
   Genes: 1157394.3.1134.peg

6. N-acetyl-L,L-diaminopimelate deacetylase irreversible (DAPDAi)
   H2O + N6-Acetyl-LL-2,6-diaminoheptanedioate => LL-2,6-Diaminoheptanedioate + Acetate  (cytosol)
   Genes: 1157394.3.525_17.peg

7. lysine decarboxylase (LYSDC), EC 4.1.1.18
   H+ + L-lysine => 1,5-Diaminopentane + CO2  (cytosol)

Genes: 1157394.3.1133.peg, 1157394.3.1539.peg, 1157394.3.1181.peg, 1157394.3.1134.peg, 1157394.3.525_17.peg, SOU_RS06235